nicotine degradation I (pyridine pathway) in an organism or community that the file does not name
Subsystem of ecoli_k12_genome (kshitijtandon/fisabio-gapseq-workshop), a genome-scale metabolic model of an organism or community that the file does not name. It holds 3 reactions and 9 genes.

1. beta-alanine:2-oxoglutarate aminotransferase, EC 2.6.1.19
   2-Oxoglutarate + beta-Alanine <-> L-Glutamate + 3-Oxopropanoate  (cytosol)
   Genes: NP_417148.1
   KEGG R00908; MetaNetX MNXR95862

2. 4-Aminobutanoate:2-oxoglutarate aminotransferase, EC 2.6.1.19
   2-Oxoglutarate + GABA <-> L-Glutamate + 4-Oxobutanoate  (cytosol)
   Genes: NP_417148.1
   KEGG R01648; MetaNetX MNXR95186

3. Succinate-semialdehyde:NADP+ oxidoreductase, EC 1.2.1.79
   H2O + NADP + 4-Oxobutanoate -> 2 H+ + NADPH + Succinate  (cytosol)
   Genes: NP_414846.1 or NP_415816.1 or NP_415903.4 or NP_415933.1 or NP_415961.1 or NP_416042.2 or NP_417147.1 or NP_418045.4
   KEGG R00714; MetaNetX MNXR104541